# Degradation of aromatic compounds - Trichoplusia ni (cabbage looper)
KEGG pathway tnl01220
Organism: Trichoplusia ni (cabbage looper) (Eukaryotes > Animals > Insects > Lepidoptera)
Projected from a reference pathway through KEGG orthologs, so not all of it need apply to this organism.
Class: Pathway map

Reactions
epsilon-Caprolactone => 6-Hydroxyhexanoic acid. epsilon-Caprolactone + H2O <=> 6-Hydroxyhexanoic acid (R03751, EC 3.1.1.17). Catalysed by gluconolactonase: 113499625, 113499627, 113500183, 113500269, 113500271, 113500272, 113500276, 113500280, 113500282.
6-Hydroxyhexanoic acid => Adipate semialdehyde. 6-Hydroxyhexanoic acid + NADP+ <=> Adipate semialdehyde + NADPH + H+ (R05231, EC 1.1.1.2). Catalysed by alcohol dehydrogenase (NADP+): 113498726.
1-Hydroxymethylnaphthalene => 1-Naphthaldehyde. 1-Hydroxymethylnaphthalene + NAD+ <=> 1-Naphthaldehyde + NADH + H+ (R06917, EC 1.1.1.1). Catalysed by S-(hydroxymethyl)glutathione dehydrogenase / alcohol dehydrogenase: Fdh (113497863).
(2-Naphthyl)methanol => 2-Naphthaldehyde. (2-Naphthyl)methanol + NAD+ <=> 2-Naphthaldehyde + NADH + H+ (R06927, EC 1.1.1.1). Catalysed by S-(hydroxymethyl)glutathione dehydrogenase / alcohol dehydrogenase: Fdh.
